A KEGG organism pathway
Organism: Salmonella enterica subsp. enterica serovar Typhimurium UK-1 (Prokaryotes > Bacteria > Enterobacteria > Salmonella)
Derived from the reference map by orthology, which does not show that the pathway is active here.

Genes:
- ppiA (STMUK_3458): peptidyl-prolyl cis-trans isomerase A (rotamase A) [K03767; EC 5.2.1.8]

The pathway described above: Viral life cycle - HIV-1 - Salmonella enterica subsp. enterica serovar Typhimurium UK-1
KEGG pathway sej03250
Class: Genetic Information Processing > Information processing in viruses
